Organism: Homo sapiens
Category: Metabolic

Description
A triglyceride (TG, triacylglycerol, TAG, or triacylglyceride) is an ester derived from glycerol and three fatty acids. Triglycerides are the main constituents of body fat in humans and other animals, as well as vegetable fat. They are also present in the blood to enable the bidirectional transference of adipose fat and blood glucose from the liver, and are a major component of human skin oils. (Wikipedia) De novo biosynthesis of triglycerides is also known as the phosphatidic acid pathway, and it is mainly associated with the liver and adipose tissue. All membrane-localized enzymes are coloured dark green in the image. First, dihydroxyacetone phosphate (or glycerone phosphate) from glycolysis is used by the cytosolic enzyme glycerol-3-phosphate dehydrogenase [NAD(+)] to synthesize sn-glycerol 3-phosphate. Second, the mitochondrial outer membrane enzyme glycerol-3-phosphate acyltransferase esterifies an acyl-group to the sn-1 position of sn-glycerol 3-phosphate to form 1-acyl-sn-glycerol 3-phosphate (lysophosphatidic acid or LPA). The next three steps are localized to the endoplasmic reticulum membrane. The enzyme 1-acyl-sn-glycerol-3-phosphate acyltransferase converts LPA into phosphatidic acid (1,2-diacyl-sn-glycerol 3-phosphate) by esterifying an acyl-group to the sn-2 position of the glycerol backbone. Next, magnesium-dependent phosphatidate phosphatase catalyzes the conversion of phosphatidic acid into diacylglycerol. Last, the enzyme diacylglycerol O-acyltransferase synthesizes triacylglycerol from diacylglycerol and a fatty acyl-CoA.

Steps
1. NADH + Dihydroxyacetone phosphate + Hydrogen Ion => NAD + Glycerol 3-phosphate; catalyst: Glycerol-3-phosphate dehydrogenase [NAD(+)], cytoplasmic (GPD1)
2. Isotetracosanoyl-CoA + Glycerol 3-phosphate => Coenzyme A + LPA(i-24:0/0:0); catalyst: Glycerol-3-phosphate acyltransferase 1, mitochondrial (GPAM)
3. Anteisotridecanoyl-CoA + LPA(i-24:0/0:0) => Coenzyme A + PA(i-24:0/a-13:0); catalyst: 1-acyl-sn-glycerol-3-phosphate acyltransferase alpha (AGPAT1)
4. Water + PA(i-24:0/a-13:0) => DG(i-24:0/a-13:0/0:0) + Phosphate; catalyst: Phosphatidate phosphatase LPIN1 (LPIN1)
5. DG(i-24:0/a-13:0/0:0) + Tetradecanoyl-CoA => Coenzyme A + TG(i-24:0/a-13:0/14:0); catalyst: Diacylglycerol O-acyltransferase 1 (DGAT1)

Linked pathways
Glycolysis via Dihydroxyacetone phosphate

Proteins
Glycerol-3-phosphate acyltransferase 1, mitochondrial (GPAM, Q9HCL2); Glycerol-3-phosphate dehydrogenase [NAD(+)], cytoplasmic (GPD1, P21695); 1-acyl-sn-glycerol-3-phosphate acyltransferase alpha (AGPAT1, Q99943); Diacylglycerol O-acyltransferase 1 (DGAT1, O75907); Phosphatidate phosphatase LPIN1 (LPIN1, Q14693)

Metabolites
Anteisotridecanoyl-CoA; Coenzyme A; DG(i-24:0/a-13:0/0:0); Dihydroxyacetone phosphate; Glycerol 3-phosphate; Hydrogen Ion; Isotetracosanoyl-CoA; LPA(i-24:0/0:0); NAD; NADH; PA(i-24:0/a-13:0); Phosphate; TG(i-24:0/a-13:0/14:0); Tetradecanoyl-CoA; Water

References
PMID 18238778, PMID 21873652, PMID 16214399, PMID 8944226, PMID 24549054, PMID 7772607, PMID 14702039, PMID 17974005

Pathway: De Novo Triacylglycerol Biosynthesis TG(i-24:0/a-13:0/14:0) (SMP0042830, PW043734)